# Cardiolipin Biosynthesis CL(i-12:0/i-16:0/a-13:0/a-17:0) (SMP0052376, PW053284)

Organism: Homo sapiens
Category: Disease

## Reactions
1. NADH + Dihydroxyacetone phosphate + Hydrogen Ion => NAD + Glycerol 3-phosphate; catalysed by Glycerol-3-phosphate dehydrogenase [NAD(+)], cytoplasmic (GPD1)
2. Isododecanoyl-CoA + Glycerol 3-phosphate => Coenzyme A + LPA(i-12:0/0:0); catalysed by Glycerol-3-phosphate acyltransferase 1, mitochondrial (GPAM)
3. LPA(i-12:0/0:0) + Isohexadecanoyl-CoA => Coenzyme A + PA(i-12:0/i-16:0); catalysed by 1-acyl-sn-glycerol-3-phosphate acyltransferase epsilon (AGPAT5)
4. Cytidine triphosphate + PA(i-12:0/i-16:0) => CDP-DG(i-12:0/i-16:0) + Pyrophosphate; catalysed by Phosphatidate cytidylyltransferase 2 (CDS2); EC 2.7.7.41
5. CDP-DG(i-12:0/i-16:0) + Glycerol 3-phosphate => Cytidine monophosphate + PGP(i-12:0/i-16:0); catalysed by CDP-diacylglycerol--glycerol-3-phosphate 3-phosphatidyltransferase, mitochondrial (PGS1); EC 2.7.8.5
6. Water + PGP(i-12:0/i-16:0) => PG(i-12:0/i-16:0) + Phosphate; catalysed by Phosphatidylglycerophosphatase and protein-tyrosine phosphatase 1 (PTPMT1)
7. CDP-DG(a-13:0/a-17:0) + PG(i-12:0/i-16:0) => Cytidine monophosphate + CL(i-12:0/i-16:0/a-13:0/a-17:0); catalysed by Cardiolipin synthase (CRLS1)

## Linked pathways
Glycolysis via Dihydroxyacetone phosphate

## Proteins
Phosphatidate cytidylyltransferase 2 (CDS2, O95674); Cardiolipin synthase (CRLS1, Q9UJA2); CDP-diacylglycerol--glycerol-3-phosphate 3-phosphatidyltransferase, mitochondrial (PGS1, Q32NB8); Glycerol-3-phosphate acyltransferase 1, mitochondrial (GPAM, Q9HCL2); Glycerol-3-phosphate dehydrogenase [NAD(+)], cytoplasmic (GPD1, P21695); Phosphatidylglycerophosphatase and protein-tyrosine phosphatase 1 (PTPMT1, Q8WUK0); 1-acyl-sn-glycerol-3-phosphate acyltransferase epsilon (AGPAT5, Q9NUQ2)

## Metabolites
CDP-DG(a-13:0/a-17:0); CDP-DG(i-12:0/i-16:0); CL(i-12:0/i-16:0/a-13:0/a-17:0); Coenzyme A; Cytidine monophosphate; Cytidine triphosphate; Dihydroxyacetone phosphate; Glycerol 3-phosphate; Hydrogen Ion; Isododecanoyl-CoA; Isohexadecanoyl-CoA; LPA(i-12:0/0:0); NAD; NADH; PA(i-12:0/i-16:0); PG(i-12:0/i-16:0); PGP(i-12:0/i-16:0); Phosphate; Pyrophosphate; Water

## Summary
Cardiolipin (CL) is an important component of the inner mitochondrial membrane where it constitutes about 20% of the total lipid composition. It is essential for the optimal function of numerous enzymes that are involved in mitochondrial energy metabolism. (Wikipedia) Cardiolipin biosynthesis occurs mainly in the mitochondria, but there also exists an alternative synthesis route for CDP-diacylglycerol that takes place in the endoplasmic reticulum. This second route may supplement this pathway. All membrane-localized enzymes are coloured dark green in the image. First, dihydroxyacetone phosphate (or glycerone phosphate) from glycolysis is used by the cytosolic enzyme glycerol-3-phosphate dehydrogenase [NAD(+)] to synthesize sn-glycerol 3-phosphate. Second, the mitochondrial outer membrane enzyme glycerol-3-phosphate acyltransferase esterifies an acyl-group to the sn-1 position of sn-glycerol 3-phosphate to form 1-acyl-sn-glycerol 3-phosphate (lysophosphatidic acid or LPA). Third, the enzyme 1-acyl-sn-glycerol-3-phosphate acyltransferase converts LPA into phosphatidic acid (PA or 1,2-diacyl-sn-glycerol 3-phosphate) by esterifying an acyl-group to the sn-2 position of the glycerol backbone. PA is then transferred to the inner mitochondrial membrane to continue cardiolipin synthesis. Fourth, magnesium-dependent phosphatidate cytidylyltransferase catalyzes the conversion of PA into CDP-diacylglycerol. Fifth, CDP-diacylglycerol--glycerol-3-phosphate 3-phosphatidyltransferase synthesizes phosphatidylglycerophosphate (PGP). Sixth, phosphatidylglycerophosphatase and protein-tyrosine phosphatase dephosphorylates PGP to form phosphatidylglycerol (PG). Last, cardiolipin synthase catalyzes the synthesis of cardiolipin by transferring a phosphatidyl group from a second CDP-diacylglycerol to PG. It requires a divalent metal cation cofactor. Newly synthesized cardiolipins undergo remodeling, a process carried out by the enzyme tafazzin. A mutated tafazzin gene disrupts this post-synthetic remodeling and causes Barth syndrome (BTHS), an X-linked human disease (PMID: 16973164). BTHS patients seem to lack acyl specificity and consequently, many potential cardiolipin species can exist (PMID: 16226238).

## References
PMID 16678169, PMID 21173190, PMID 22409430, PMID 18238778, PMID 16460752, PMID 24549054, PMID 7772607, PMID 14702039, PMID 17974005